Carnitine shuttle in Homo sapiens
Subsystem of S1SBMLmodel (Benjamin-Reyes-S/Constraint_Based_Models_statistics-comparison), a genome-scale metabolic model of Homo sapiens. It holds 6 reactions and 17 genes.

- ATP + CoA + Hexadecanoic acid -> AMP + Diphosphate + Palmitoyl-CoA in the cytosol. FACOAL160i ATP + Hexadecanoic acid + CoA --> AMP + Palmitoyl-CoA + Diphosphate (EC 6.2.1.3), encoded by ACSL1 or ACSL3 or ACSL4 or ACSBG1 or ACSL6 or ACSL5 or ACSBG2 or SLC27A2. Rhea 30751; KEGG R01280; MetaNetX MNXR99153.
- Palmitoyl-CoA + L-Carnitine <-> CoA + L-Palmitoylcarnitine in the cytosol. C160CPT1 Palmitoyl-CoA + L-Carnitine --> CoA + L-Palmitoylcarnitine (EC 2.3.1.21), encoded by CPT1B or CPT1A or CPT1C. Rhea 12661; KEGG R01923; MetaNetX MNXR190744.
- L-Carnitine [mitochondrion] + L-Palmitoylcarnitine [cytosol] <-> L-Carnitine [cytosol] + L-Palmitoylcarnitine [mitochondrion]. r2435 carnitine carrier - Carnitine out, acyl carnitine in, encoded by SLC25A20.
- CoA + L-Palmitoylcarnitine <-> Palmitoyl-CoA + L-Carnitine in the mitochondrion. C160CPT2 CoA + L-Palmitoylcarnitine --> Palmitoyl-CoA + L-Carnitine (EC 2.3.1.21), encoded by CPT2 or CPT1A or CPT1C or CPT1B. Rhea 12661; KEGG R01923; MetaNetX MNXR190744.
- H2O + Diphosphate -> H + 2 Orthophosphate in the cytosol. PPA Pyrophosphate+H2O-->2Orthophosphate (EC 3.6.1.1, 3.1.3.1, 3.1.3.2, 3.6.2.1), encoded by PPA1 or LHPP or PPA2 or PRUNE1. Rhea 24577, 24576; KEGG R00004; MetaNetX MNXR145285.
- H2O + Diphosphate <-> H + 2 Orthophosphate in the mitochondrion. PPAm Pyrophosphate+H2O-->2Orthophosphate (EC 3.6.1.1, 3.1.3.1, 3.1.3.2, 3.6.2.1), encoded by PPA2 or LHPP or PRUNE1 or PPA1. Rhea 24577, 24576; KEGG R00004; MetaNetX MNXR145285.